Tyrosine, Tryptophan, and Phenylalanine Metabolism in an organism or community that the file does not name
Subsystem of SRR9222462.asm1 (Gibbons-Lab/2021_microbiome_course_data), a genome-scale metabolic model of an organism or community that the file does not name. It holds 19 reactions and 16 genes.
The model file names no subsystems; reactions are grouped by the subsystem or pathway that their identifiers have in BiGG, VMH, KEGG or MetaCyc, so a group may be only a fragment of its pathway.

reaction | equation | compartment | EC | gene rule | PMID
DDPA: 3-deoxy-D-arabino-heptulosonate 7-phosphate synthetase | D-Erythrose 4-phosphate + H2O + Phosphoenolpyruvate => 2-Dehydro-3-deoxy-D-arabino-heptonate 7-phosphate + Phosphate | cytosol | 2.5.1.54 | k141_64_64 or k141_66_38 | -
DHQS: 3-dehydroquinate synthase | 2-Dehydro-3-deoxy-D-arabino-heptonate 7-phosphate => 3-Dehydroquinate + Phosphate | cytosol | 4.2.3.4 | k141_64_60 | -
DHQTi: 3-dehydroquinate dehydratase, irreversible | 3-Dehydroquinate => 3-Dehydroshikimate + H2O | cytosol | 4.2.1.10 | k141_154_42 or k141_50_76 or k141_64_60 | -
SHK3Dr: Shikimate dehydrogenase | 3-Dehydroshikimate + H+ + NADPH <=> NADP+ + Shikimate | cytosol | 1.1.1.25, 1.1.1.282 | k141_64_60 or k141_64_62 | -
SHKK: Shikimate kinase | ATP + Shikimate => ADP + H+ + Shikimate 5-phosphate | cytosol | 2.7.1.71 | k141_64_60 or k141_64_62 | -
PSCVT: 3-phosphoshikimate 1-carboxyvinyltransferase | Phosphoenolpyruvate + Shikimate 5-phosphate <=> 5-O-(1-Carboxyvinyl)-3-phosphoshikimate + Phosphate | cytosol | 2.5.1.19 | k141_64_60 or k141_64_65 | -
CHORS: Chorismate synthase | 5-O-(1-Carboxyvinyl)-3-phosphoshikimate => Chorismate + Phosphate | cytosol | 4.2.3.5 | k141_64_61 | -
CHORM: Chorismate mutase | Chorismate => Prephenate | cytosol | 5.4.99.5 | k141_64_59 or k141_66_38 or k141_67_65 | -
PPND: Prephenate dehydrogenase | NAD+ + Prephenate => 3-(4-Hydroxyphenyl)pyruvate + CO2 + NADH | cytosol | 1.3.1.12 | k141_64_65 or k141_64_66 | -
TYRTA: Tyrosine transaminase | 2-Oxoglutarate + L-Tyrosine <=> 3-(4-Hydroxyphenyl)pyruvate + L-Glutamate | cytosol | 2.6.1.1, 2.6.1.5, 2.6.1.57, 2.6.1.9 | k141_154_39 or k141_170_21 or k141_170_23 or k141_38_29 or k141_95_113 | -
TYRTAi: Tyrosine transaminase  irreversible | 3-(4-Hydroxyphenyl)pyruvate + L-Glutamate => 2-Oxoglutarate + L-Tyrosine | cytosol | 2.6.1.1, 2.6.1.5, 2.6.1.57, 2.6.1.9 | k141_170_23 or k141_38_29 | -
PHETA1: Phenylalanine transaminase | 2-Oxoglutarate + L-Phenylalanine <=> L-Glutamate + Phenylpyruvate | cytosol | 2.6.1.1, 2.6.1.5, 2.6.1.57, 2.6.1.9 | k141_154_39 or k141_170_21 or k141_170_23 or k141_38_29 or k141_95_113 | -
PPNDH: Prephenate dehydratase | H+ + Prephenate => CO2 + H2O + Phenylpyruvate | cytosol | 4.2.1.51, 4.2.1.91 | k141_64_59 | -
QUINDH: Quinate dehydrogenase | NAD+ + Quinate => 3-Dehydroquinate + H+ + NADH | cytosol | 1.1.1.24, 1.1.1.282 | k141_64_62 | -
QUINDHyi: Quinate dehydrogenase (NADP) | NADP+ + Quinate => 3-Dehydroquinate + H+ + NADPH | cytosol | - | k141_64_62 | -
ANPRT: Anthranilate phosphoribosyltransferase | Anthranilate + 5-Phospho-alpha-D-ribose 1-diphosphate => Diphosphate + N-(5-Phospho-D-ribosyl)anthranilate | cytosol | 2.4.2.18 | - | -
PRAIi: Phosphoribosylanthranilate isomerase (irreversible) | N-(5-Phospho-D-ribosyl)anthranilate => 1-(2-Carboxyphenylamino)-1-deoxy-D-ribulose 5-phosphate | cytosol | 5.3.1.24 | - | -
IGPS: Indole-3-glycerol-phosphate synthase | 1-(2-Carboxyphenylamino)-1-deoxy-D-ribulose 5-phosphate + H+ => C'-(3-Indolyl)-glycerol 3-phosphate + CO2 + H2O | cytosol | 4.1.1.48 | - | -
TRPS1: Tryptophan synthase (indoleglycerol phosphate) | C'-(3-Indolyl)-glycerol 3-phosphate + L-Serine => Glyceraldehyde 3-phosphate + H2O + L-Tryptophan | cytosol | 4.2.1.20 | - | -